One subsystem of JB_bin_12_pep (JianfengLiu1/Biohydrogen_GEMs_iMeta), a genome-scale metabolic model of an organism or community that the file does not name: 30 reactions and 5 genes.
The model file names no subsystems; reactions are grouped by the subsystem or pathway that their identifiers have in BiGG, VMH, KEGG or MetaCyc, so a group may be only a fragment of its pathway.

1. 2 hydroxy 3 methylpentanoate dehydrogenase
   (S)-3-Methyl-2-oxopentanoate + H+ + NADH ⇌ 2 hydroxy 3 methyl pentanoate + NAD+  (cytosol)
   Genes: JB_bin_12_GM000242

2. O3-Acetyl-L-serine acetate-lyase (adding hydrogen sulfide)
   O-Acetyl-L-serine + Reduced thioredoxin + Thiosulfate → Acetate + L-Cysteine + Sulfite + Oxidized thioredoxin + H+  (cytosol)
   Genes: JB_bin_12_GM000359

3. Aspartate transaminase
   2-Oxoglutarate + L-Cysteine → L-Glutamate + Mercaptopyruvate  (cytosol)
   Genes: JB_bin_12_GM000280

4. Aminopeptidase
   Ala L glu L + H2O ⇌ L-Alanine + L-Glutamate  (cytosol)
   Genes: JB_bin_12_GM001190

5. Aminopeptidase
   Ala-Gln + H2O ⇌ L-Alanine + L-Glutamine  (cytosol)
   Genes: JB_bin_12_GM001190

6. Aminopeptidase
   Ala L asp L + H2O ⇌ L-Alanine + L-Aspartate  (cytosol)
   Genes: JB_bin_12_GM001190

7. Aminopeptidase
   H2O + H+ + Met L ala L C8H16N2O3S ⇌ L-Alanine + L-Methionine  (cytosol)
   Genes: JB_bin_12_GM001190

8. Aminopeptidase
   Ala-L-Thr-L + H2O ⇌ L-Alanine + L-Threonine  (cytosol)
   Genes: JB_bin_12_GM001190

9. Aminopeptidase
   L-alanylglycine + H2O ⇌ L-Alanine + Glycine  (cytosol)
   Genes: JB_bin_12_GM001190

10. Aminopeptidase
   Ala-Leu + H2O ⇌ L-Alanine + L-Leucine  (cytosol)
   Genes: JB_bin_12_GM001190

11. Aminopeptidase
   Ala-His + H2O ⇌ L-Alanine + L-Histidine  (cytosol)
   Genes: JB_bin_12_GM001190

12. Gly-Leu aminopeptidase
   Gly-Leu + H2O ⇌ Glycine + L-Leucine + H+  (cytosol)
   Genes: JB_bin_12_GM001190

13. Aminopeptidase
   Gly asn L + H2O ⇌ L-Asparagine + Glycine  (cytosol)
   Genes: JB_bin_12_GM001190

14. Aminopeptidase
   Gly asp L + H2O ⇌ L-Aspartate + Glycine  (cytosol)
   Genes: JB_bin_12_GM001190

15. Argininosuccinate synthase, reversible
   L-Aspartate + ATP + L-Citrulline → AMP + N(omega)-(L-Arginino)succinate + Diphosphate  (cytosol)

16. Aminopeptidase
   Gly-Gln + H2O ⇌ L-Glutamine + Glycine  (cytosol)
   Genes: JB_bin_12_GM001190

17. Aminopeptidase
   Gly glu L + H2O ⇌ L-Glutamate + Glycine  (cytosol)
   Genes: JB_bin_12_GM001190

18. N-acetyl-LL-diaminopimelate aminotransferase
   L-Glutamate + N-Acetyl-L-2-amino-6-oxopimelate ⇌ 2-Oxoglutarate + N6-Acetyl-LL-2,6-diaminoheptanedioate  (cytosol)

19. Aminopeptidase
   Gly-Met + H2O ⇌ Glycine + L-Methionine  (cytosol)
   Genes: JB_bin_12_GM001190

20. Gly-Cys aminopeptidase
   Gly-Cys + H2O ⇌ L-Cysteine + Glycine + H+  (cytosol)
   Genes: JB_bin_12_GM001190

21. Gly-Phe aminopeptidase
   Gly-Phe + H2O ⇌ Glycine + L-Phenylalanine + H+  (cytosol)
   Genes: JB_bin_12_GM001190

22. Gly-Try aminopeptidase
   Gly-Tyr + H2O ⇌ Glycine + L-Tyrosine + H+  (cytosol)
   Genes: JB_bin_12_GM001190

23. Phospho-threonine phosphatase
   H2O + L-Threonine O-3-phosphate ⇌ Phosphate + L-Threonine  (cytosol)
   Genes: JB_bin_12_GM001368

24. Aminopeptidase
   Gly pro L C7H12N2O3 + H2O → Glycine + H+ + L-Proline  (cytosol)
   Genes: JB_bin_12_GM001190

25. Aminopeptidase
   H2O + Proline-histidine-glutamine tripeptide → L-Glutamate + L-Histidine + L-Proline  (cytosol)
   Genes: JB_bin_12_GM001190

26. Aminopeptidase
   H2O + Lysine-glutamine-glycine tripeptide → L-Glutamate + Glycine + L-Lysine  (cytosol)
   Genes: JB_bin_12_GM001190

27. Aminopeptidase
   Glycine-glycine-glutamine tripeptide + H2O → L-Glutamine + 2 Glycine  (cytosol)
   Genes: JB_bin_12_GM001190

28. Aminopeptidase
   H2O + Serine-glutamine-glycine tripeptide → L-Glutamate + Glycine + L-Serine  (cytosol)
   Genes: JB_bin_12_GM001190

29. Phosphoserine:homoserine phosphotransferase
   L-Homoserine + O-Phospho-L-serine → O-Phospho-L-homoserine + L-Serine  (cytosol)

30. Shikimate kinase
   ATP + Shikimate → ADP + Shikimate 5-phosphate  (cytosol)

Subsystem: Amino Acid Metabolism